Fatty acid biosynthesis in Afipia carboxidovorans OM5
Subsystem of KBase model GCF_000218565.1, a genome-scale metabolic model of Afipia carboxidovorans OM5. It holds 29 reactions and 16 genes.
The model file names no subsystems; reactions are grouped by the subsystem or pathway that their identifiers have in BiGG, VMH, KEGG or MetaCyc, so a group may be only a fragment of its pathway.

1. biotin-carboxyl-carrier-protein:carbon-dioxide ligase (ADP-forming) (rxn06672_c0), EC 6.3.4.14
   ATP + H2CO3 + Holo-[carboxylase] <-> ADP + Phosphate + H+ + Carboxybiotin-carboxyl-carrier protein  (cytosol)
   Genes: OCA5_RS10285 and OCA5_RS10280
   KEGG R04385

2. Dodecanoyl-[acyl-carrier protein]:malonyl-CoA C-acyltransferase(decarboxylating, oxoacyl- and enoyl-reducing) (rxn05324_c0), EC 1.3.1.9, 2.3.1.86
   NADH + 2 H+ + (2E)-Dodecenoyl-[acp] -> NAD + Dodecanoyl-ACP  (cytosol)
   Genes: OCA5_RS05955 and OCA5_RS15485 and OCA5_RS00175
   KEGG R04724

3. dodecanoyl-[acyl-carrier-protein]:malonyl-[acyl-carrier-protein] C-acyltransferase (decarboxylating) (rxn05345_c0), EC 2.3.1.179, 2.3.1.180, 2.3.1.41
   Dodecanoyl-ACP + Malonyl-acyl-carrierprotein- -> CO2 + 3-oxotetradecanoyl-acp + ACP  (cytosol)
   Genes: (OCA5_RS07850 and OCA5_RS08465 and OCA5_RS10775) or OCA5_RS00180
   KEGG R04726

4. (3R)-3-Hydroxytetradecanoyl-[acyl-carrier-protein]:NADP+ oxidoreductase (rxn05342_c0), EC 1.1.1.100, 2.3.1.85, 2.3.1.86
   NADP + HMA <-> NADPH + 3-oxotetradecanoyl-acp  (cytosol)
   Genes: OCA5_RS08455
   KEGG R04566

5. [Acyl-carrier-protein] acetyltransferase (rxn05458_c0)
   CoA + H+ + hexadecanoyl-acp <-> Palmitoyl-CoA + ACP  (cytosol)
   Genes: OCA5_RS06120 and OCA5_RS08450

6. Malonyl-CoA:[acyl-carrier-protein] S-malonyltransferase (rxn05465_c0), EC 2.3.1.39, 2.3.1.85, 2.3.1.86
   H+ + Malonyl-CoA + ACP <-> CoA + Malonyl-acyl-carrierprotein-  (cytosol)
   Genes: OCA5_RS06120 and OCA5_RS08450
   KEGG R01626

7. butyryl-[acyl-carrier protein]:malonyl-[acyl-carrier-protein] C-acyltransferase (decarboxylating) (rxn05346_c0), EC 2.3.1.179, 2.3.1.180, 2.3.1.41
   Butyryl-ACP + Malonyl-acyl-carrierprotein- -> CO2 + 3-Oxohexanoyl-[acp] + ACP  (cytosol)
   Genes: (OCA5_RS07850 and OCA5_RS08465 and OCA5_RS10775) or OCA5_RS00180
   KEGG R04952

8. (3R)-3-Hydroxyhexanoyl-[acyl-carrier-protein]:NADP+ oxidoreductase (rxn05337_c0), EC 1.1.1.100, 2.3.1.85, 2.3.1.86
   NADP + D-3-Hydroxyhexanoyl-[acp] <-> NADPH + 3-Oxohexanoyl-[acp]  (cytosol)
   Genes: OCA5_RS08455
   KEGG R04953

9. acetyl-CoA:[acyl-carrier-protein] S-acetyltransferase (rxn05349_c0), EC 2.3.1.179, 2.3.1.180, 2.3.1.38
   Acetyl-CoA + ACP <-> CoA + Acetyl-ACP  (cytosol)
   Genes: OCA5_RS07850 and OCA5_RS08465 and OCA5_RS10775
   KEGG R01624

10. Acyl-[acyl-carrier-protein]:malonyl-[acyl-carrier-protein] C-acyltransferase (decarboxylating) (rxn05347_c0), EC 2.3.1.179, 2.3.1.180, 2.3.1.41
   Malonyl-acyl-carrierprotein- + Acetyl-ACP -> CO2 + Acetoacetyl-ACP + ACP  (cytosol)
   Genes: (OCA5_RS07850 and OCA5_RS08465 and OCA5_RS10775) or OCA5_RS00180
   KEGG R04355

11. (3R)-3-Hydroxybutanoyl-[acyl-carrier protein]:NADP+ oxidoreductase (rxn05339_c0), EC 1.1.1.100, 2.3.1.85, 2.3.1.86
   NADP + (R)-3-Hydroxybutanoyl-[acyl-carrier protein] <-> NADPH + Acetoacetyl-ACP  (cytosol)
   Genes: OCA5_RS08455
   KEGG R04533

12. fatty-acyl-ACP synthase (n-C14:0ACP), mitochondrial (rxn09436_c0)
   H2O + 2 NADP + CO2 + Myristoyl-ACP + ACP -> 2 NADPH + 2 H+ + Dodecanoyl-ACP + Malonyl-acyl-carrierprotein-  (cytosol)

13. hexanoyl-[acyl-carrier protein]:malonyl-[acyl-carrier-protein] C-acyltransferase (decarboxylating) (rxn05350_c0), EC 2.3.1.179, 2.3.1.180, 2.3.1.41
   H+ + Hexanoyl-ACP + Malonyl-acyl-carrierprotein- -> CO2 + 3-oxooctanoyl-acp + ACP  (cytosol)
   Genes: (OCA5_RS07850 and OCA5_RS08465 and OCA5_RS10775) or OCA5_RS00180
   KEGG R04957

14. (3R)-3-Hydroxyoctanoyl-[acyl-carrier-protein]:NADP+ oxidoreductase (rxn05341_c0), EC 1.1.1.100, 2.3.1.85, 2.3.1.86
   NADP + (R)-3-Hydroxyoctanoyl-[acyl-carrier protein] <-> NADPH + H+ + 3-oxooctanoyl-acp  (cytosol)
   Genes: OCA5_RS08455
   KEGG R04536

15. Decanoyl-[acyl-carrier protein]:malonyl-[acyl-carrier-protein] C-acyltransferase (decarboxylating) (rxn05348_c0), EC 2.3.1.179, 2.3.1.180, 2.3.1.41
   Decanoyl-ACP + Malonyl-acyl-carrierprotein- -> CO2 + 3-oxododecanoyl-acp + ACP  (cytosol)
   Genes: (OCA5_RS07850 and OCA5_RS08465 and OCA5_RS10775) or OCA5_RS00180
   KEGG R04963

16. (3R)-3-Hydroxydodecanoyl-[acyl-carrier-protein]:NADP+ oxidoreductase (rxn05340_c0), EC 1.1.1.100, 2.3.1.85, 2.3.1.86
   NADP + D-3-Hydroxydodecanoyl-[acp] <-> NADPH + 3-oxododecanoyl-acp  (cytosol)
   Genes: OCA5_RS08455
   KEGG R04964

17. Tetradecanoyl-[acyl-carrier protein]:malonyl-[acyl-carrier-protein] C-acyltransferase (decarboxylating) (rxn05344_c0), EC 2.3.1.179, 2.3.1.180, 2.3.1.41
   Myristoyl-ACP + Malonyl-acyl-carrierprotein- -> CO2 + 3-oxohexadecanoyl-acp + ACP  (cytosol)
   Genes: (OCA5_RS07850 and OCA5_RS08465 and OCA5_RS10775) or OCA5_RS00180
   KEGG R04968

18. (3R)-3-Hydroxypalmitoyl-[acyl-carrier-protein]:NADP+ oxidoreductase (rxn05336_c0), EC 1.1.1.100, 2.3.1.85, 2.3.1.86
   NADP + R-3-hydroxypalmitoyl-acyl-carrierprotein- <-> NADPH + 3-oxohexadecanoyl-acp  (cytosol)
   Genes: OCA5_RS08455
   KEGG R04543

19. Octanoyl-[acyl-carrier protein]:malonyl-[acyl-carrier-protein] C-acyltransferase (decarboxylating) (rxn05343_c0), EC 2.3.1.179, 2.3.1.180, 2.3.1.41
   Octanoyl-ACP + Malonyl-acyl-carrierprotein- -> CO2 + 3-oxodecanoyl-acp + ACP  (cytosol)
   Genes: (OCA5_RS07850 and OCA5_RS08465 and OCA5_RS10775) or OCA5_RS00180
   KEGG R04960

20. (3R)-3-Hydroxydecanoyl-[acyl-carrier-protein]:NADP+ oxidoreductase (rxn05338_c0), EC 1.1.1.100, 2.3.1.85, 2.3.1.86
   NADP + (R)-3-Hydroxydecanoyl-[acyl-carrier protein] <-> NADPH + H+ + 3-oxodecanoyl-acp  (cytosol)
   Genes: OCA5_RS08455
   KEGG R04534

21. Decanoyl-[acyl-carrier protein]:malonyl-CoA C-acyltransferase(decarboxylating, oxoacyl- and enoyl-reducing) (rxn05327_c0), EC 1.3.1.9, 2.3.1.86
   NADH + 2 H+ + (2E)-Decenoyl-[acp] -> NAD + Decanoyl-ACP  (cytosol)
   Genes: OCA5_RS05955 and OCA5_RS15485 and OCA5_RS00175
   KEGG R04961

22. Butyryl-[acyl-carrier protein]:malonyl-CoA C-acyltransferase(decarboxylating, oxoacyl- and enoyl-reducing) (rxn05322_c0), EC 1.3.1.9, 2.3.1.86
   NADH + 2 H+ + But-2-enoyl-[acyl-carrier protein] -> NAD + Butyryl-ACP  (cytosol)
   Genes: OCA5_RS05955 and OCA5_RS15485 and OCA5_RS00175
   KEGG R04429

23. rxn07579 (rxn07579_c0), EC 1.3.1.-, 1.3.1.9
   NADH + H+ + (2E)-Octadecenoyl-[acp] <-> NAD + Stearoyl-[acyl-carrier protein]  (cytosol)
   Genes: OCA5_RS05955 and OCA5_RS15485 and OCA5_RS00175
   KEGG R07765

24. fatty-acid--CoA ligase (hexadecenoate), peroxisomal (rxn09450_c0)
   ATP + CoA + hexadecenoate -> PPi + AMP + Hexadecenoyl-CoA  (cytosol)
   Genes: OCA5_RS06405 and OCA5_RS01185 and OCA5_RS03745 and OCA5_RS06545

25. Octanoyl-[acyl-carrier protein]:malonyl-CoA C-acyltransferase(decarboxylating, oxoacyl- and enoyl-reducing) (rxn05325_c0), EC 1.3.1.9, 2.3.1.86
   NADH + H+ + (2E)-Octenoyl-[acp] -> NAD + Octanoyl-ACP  (cytosol)
   Genes: OCA5_RS05955 and OCA5_RS15485 and OCA5_RS00175
   KEGG R04958

26. Palmitate:CoA ligase (AMP-forming) (rxn00947_c0), EC 6.2.1.3
   ATP + CoA + Palmitate -> PPi + AMP + H+ + Palmitoyl-CoA  (cytosol)
   Genes: OCA5_RS06405 and OCA5_RS06545 and OCA5_RS01185 and OCA5_RS03745
   KEGG R01280

27. Hexadecanoyl-[acyl-carrier protein]:malonyl-CoA C-acyltransferase(decarboxylating, oxoacyl- and enoyl-reducing) (rxn05328_c0), EC 1.3.1.9, 2.3.1.86
   NADH + H+ + (2E)-Hexadecenoyl-[acp] -> NAD + hexadecanoyl-acp  (cytosol)
   Genes: OCA5_RS05955 and OCA5_RS15485 and OCA5_RS00175
   KEGG R04969

28. Tetradecanoyl-[acyl-carrier protein]:malonyl-CoA C-acyltransferase(decarboxylating, oxoacyl- and enoyl-reducing) (rxn05323_c0), EC 1.3.1.9, 2.3.1.86
   NADH + 2 H+ + (2E)-Tetradecenoyl-[acp] -> NAD + Myristoyl-ACP  (cytosol)
   Genes: OCA5_RS05955 and OCA5_RS15485 and OCA5_RS00175
   KEGG R04966

29. Hexanoyl-[acyl-carrier protein]:malonyl-CoA C-acyltransferase(decarboxylating, oxoacyl- and enoyl-reducing) (rxn05326_c0), EC 1.3.1.9, 2.3.1.86
   NADH + H+ + (2E)-Hexenoyl-[acp] -> NAD + Hexanoyl-ACP  (cytosol)
   Genes: OCA5_RS05955 and OCA5_RS15485 and OCA5_RS00175
   KEGG R04955